Degradation of aromatic compounds - Halomonas sp. TD01
KEGG pathway hbp01220
Organism: Halomonas sp. TD01 (Prokaryotes > Bacteria > other Gammaproteobacteria > Halomonas)
Projected from a reference pathway through KEGG orthologs, so not all of it need apply to this organism.
Class: Pathway map

Microorganisms are known to be capable of degrading diverse chemical substances including man-made chemicals in the environment that are mostly aromatic compounds. This diagram illustrates combination patterns of reaction modules for biodegradation of aromatic compounds, consisting of three main types of ring dihydroxylation modules, followed by meta- or ortho-cleavage modules, together with an optional preprocessing module for converting methyl group to carboxyl group on the aromatic ring.

## Catechol meta-cleavage, catechol => acetyl-CoA / 4-methylcatechol => propanoyl-CoA (module M00569, partly present)
Step 1: Catechol => 2-Hydroxymuconate semialdehyde. Reaction R00816. No gene is listed for this step.
Step 2: 2-Hydroxymuconate semialdehyde => 2-Hydroxymuconate. 2-Hydroxymuconate semialdehyde + NAD+ + H2O <=> 2-Hydroxymuconate + NADH + H+ (R02762, EC 1.2.1.85). Catalysed by aminomuconate-semialdehyde/2-hydroxymuconate-6-semialdehyde dehydrogenase: HPTD01_725.
Step 3: 2-Hydroxymuconate <=> gamma-Oxalocrotonate (R03966, EC 5.3.2.6). Catalysed by 4-oxalocrotonate tautomerase: HPTD01_311, HPTD01_3534.
Step 4: gamma-Oxalocrotonate => 2-Hydroxy-2,4-pentadienoate. gamma-Oxalocrotonate <=> 2-Hydroxy-2,4-pentadienoate + CO2 (R02602, EC 4.1.1.77). Catalysed by 2-oxo-3-hexenedioate decarboxylase: HPTD01_721.
Step 5: 2-Hydroxy-2,4-pentadienoate => 4-Hydroxy-2-oxopentanoate. 2-Hydroxy-2,4-pentadienoate + H2O <=> 4-Hydroxy-2-oxopentanoate (R02601, EC 4.2.1.80). Catalysed by 2-keto-4-pentenoate hydratase: HPTD01_724.
Step 6: 4-Hydroxy-2-oxopentanoate => Pyruvate + Acetaldehyde. Acetaldehyde + Pyruvate <=> 4-Hydroxy-2-oxopentanoate (R00750, EC 4.1.3.39). Catalysed by 4-hydroxy 2-oxovalerate aldolase: HPTD01_722.
Step 7: Acetaldehyde => Acetyl-CoA. Acetaldehyde + CoA + NAD+ <=> Acetyl-CoA + NADH + H+ (R00228, EC 1.2.1.10). Catalysed by acetaldehyde dehydrogenase: HPTD01_723.
Step 8: New starting compound: 4-Methylcatechol => 2-Hydroxy-5-methyl-cis,cis-muconic semialdehyde. Reaction R05295. No gene is listed for this step.
Step 9: 2-Hydroxy-5-methyl-cis,cis-muconic semialdehyde => 2-Hydroxy-5-methyl-cis,cis-muconate. 2-Hydroxy-5-methyl-cis,cis-muconic semialdehyde + NAD+ + H2O <=> 2-Hydroxy-5-methyl-cis,cis-muconate + NADH + H+ (R05353, EC 1.2.1.85). Catalysed by aminomuconate-semialdehyde/2-hydroxymuconate-6-semialdehyde dehydrogenase: HPTD01_725.
Step 10: 2-Hydroxy-5-methyl-cis,cis-muconate <=> 2-Oxo-5-methyl-cis-muconate (R05389, EC 5.3.2.6). Catalysed by 4-oxalocrotonate tautomerase: HPTD01_311, HPTD01_3534.
Step 11: 2-Oxo-5-methyl-cis-muconate => 2-Hydroxy-cis-hex-2,4-dienoate. 2-Oxo-5-methyl-cis-muconate <=> 2-Hydroxy-cis-hex-2,4-dienoate + CO2 (R05374, EC 4.1.1.77). Catalysed by 2-oxo-3-hexenedioate decarboxylase: HPTD01_721.
Step 12: 2-Hydroxy-cis-hex-2,4-dienoate => 4-Hydroxy-2-oxohexanoic acid. Reaction R05864. No gene is listed for this step.
Step 13: 4-Hydroxy-2-oxohexanoic acid => Pyruvate + Propanal. Reaction R05298. No gene is listed for this step.
Step 14: Propanal => Propanoyl-CoA. Reaction R09097. No gene is listed for this step.

## Further reactions
* trans-3-Hydroxycinnamate => trans-2,3-Dihydroxycinnamate. trans-3-Hydroxycinnamate + Oxygen + NADH + H+ <=> trans-2,3-Dihydroxycinnamate + H2O + NAD+ (R06787, EC 1.14.13.127). Catalysed by 3-(3-hydroxy-phenyl)propionate hydroxylase: HPTD01_1408, HPTD01_1419.
* 5-Carboxymethyl-2-hydroxymuconate <=> 5-Carboxy-2-oxohept-3-enedioate (R04379, EC 5.3.3.10). Catalysed by 5-carboxymethyl-2-hydroxymuconate isomerase: HPTD01_3377.
* 2-Carboxy-2,5-dihydro-5-oxofuran-2-acetate => 2-Oxo-2,3-dihydrofuran-5-acetate. 2-Carboxy-2,5-dihydro-5-oxofuran-2-acetate <=> 2-Oxo-2,3-dihydrofuran-5-acetate + CO2 (R03470, EC 4.1.1.44). Catalysed by 4-carboxymuconolactone decarboxylase: HPTD01_278.
* Phenol => 4-Hydroxybenzoate. 4-Hydroxybenzoate <=> Phenol + CO2 (R01238, EC 4.1.1.61). Catalysed by flavin prenyltransferase: HPTD01_3437.
* 3-(3-Hydroxyphenyl)propanoic acid => 3-(2,3-Dihydroxyphenyl)propanoate. 3-(3-Hydroxyphenyl)propanoic acid + Oxygen + NADH + H+ <=> 3-(2,3-Dihydroxyphenyl)propanoate + H2O + NAD+ (R06786, EC 1.14.13.127). Catalysed by 3-(3-hydroxy-phenyl)propionate hydroxylase: HPTD01_1408, HPTD01_1419.
* 1-Hydroxymethylnaphthalene => 1-Naphthaldehyde. 1-Hydroxymethylnaphthalene + NAD+ <=> 1-Naphthaldehyde + NADH + H+ (R06917, EC 1.1.1.1). Catalysed by S-(hydroxymethyl)glutathione dehydrogenase / alcohol dehydrogenase: HPTD01_2076; alcohol dehydrogenase, propanol-preferring: HPTD01_1979.
* (2-Naphthyl)methanol => 2-Naphthaldehyde. (2-Naphthyl)methanol + NAD+ <=> 2-Naphthaldehyde + NADH + H+ (R06927, EC 1.1.1.1). Catalysed by S-(hydroxymethyl)glutathione dehydrogenase / alcohol dehydrogenase: HPTD01_2076; alcohol dehydrogenase, propanol-preferring: HPTD01_1979.
